A KEGG organism pathway
Organism: Dactylosporangium vinaceum NRRL B-16293 (Prokaryotes > Bacteria > Actinomycetota > Dactylosporangium)
Projected from a reference pathway through KEGG orthologs, so not all of it need apply to this organism.

[Reaction sequence 1]
Step 1: L-Valine <=> 3-Methyl-2-oxobutanoic acid. L-Valine + 2-Oxoglutarate <=> 3-Methyl-2-oxobutanoic acid + L-Glutamate (R01214, EC 2.6.1.42). Catalysed by branched-chain amino acid aminotransferase: Dmats_07450, Dmats_40780, Dmats_45085.
Step 2: 3-Methyl-2-oxobutanoic acid => 2-Dehydropantoate. 5,10-Methylenetetrahydrofolate + 3-Methyl-2-oxobutanoic acid + H2O <=> Tetrahydrofolate + 2-Dehydropantoate (R01226, EC 2.1.2.11). Catalysed by 3-methyl-2-oxobutanoate hydroxymethyltransferase: panB (Dmats_39535).
Step 3: 2-Dehydropantoate <=> (R)-Pantoate. (R)-Pantoate + NADP+ <=> 2-Dehydropantoate + NADPH + H+ (R02472, EC 1.1.1.169). Catalysed by 2-dehydropantoate 2-reductase: Dmats_31795.
Step 4: New starting compound: L-Aspartate => beta-Alanine. L-Aspartate <=> beta-Alanine + CO2 (R00489, EC 4.1.1.11). Catalysed by aspartate 1-decarboxylase: Dmats_01195.
Step 5: (R)-Pantoate + beta-Alanine => Pantothenate. ATP + (R)-Pantoate + beta-Alanine <=> AMP + Diphosphate + Pantothenate (R02473, EC 6.3.2.1). Catalysed by pantoate--beta-alanine ligase: panC (Dmats_01190).

[Reaction sequence 2]
Step 1: Pantothenate => D-4'-Phosphopantothenate. ATP + Pantothenate <=> ADP + D-4'-Phosphopantothenate (R03018, EC 2.7.1.33). Catalysed by type III pantothenate kinase: Dmats_01225.
Step 2: D-4'-Phosphopantothenate => (R)-4'-Phosphopantothenoyl-L-cysteine. CTP + D-4'-Phosphopantothenate + L-Cysteine <=> CMP + Diphosphate + (R)-4'-Phosphopantothenoyl-L-cysteine (R04231, EC 6.3.2.5). Catalysed by phosphopantothenoylcysteine decarboxylase / phosphopantothenate---cysteine ligase: coaBC (Dmats_36740).
Step 3: (R)-4'-Phosphopantothenoyl-L-cysteine => Pantetheine 4'-phosphate. (R)-4'-Phosphopantothenoyl-L-cysteine <=> Pantetheine 4'-phosphate + CO2 (R03269, EC 4.1.1.36). Catalysed by phosphopantothenoylcysteine decarboxylase / phosphopantothenate---cysteine ligase: coaBC.
Step 4: Pantetheine 4'-phosphate <=> Dephospho-CoA. ATP + Pantetheine 4'-phosphate <=> Diphosphate + Dephospho-CoA (R03035, EC 2.7.7.3). Catalysed by pantetheine-phosphate adenylyltransferase: coaD (Dmats_07685).
Step 5: Dephospho-CoA => CoA. ATP + Dephospho-CoA <=> ADP + CoA (R00130, EC 2.7.1.24). Catalysed by dephospho-CoA kinase: Dmats_37265.

[Further reactions]
  3-Aminopropanal => beta-Alanine. 3-Aminopropanal + NAD+ + H2O <=> beta-Alanine + NADH + H+ (R00904, EC 1.2.1.3). Catalysed by aldehyde dehydrogenase (NAD+): Dmats_04350, Dmats_37415.
  CoA + Apo-[acyl-carrier protein] => Acyl-carrier protein + Adenosine 3',5'-bisphosphate. CoA + Apo-[acyl-carrier protein] <=> Adenosine 3',5'-bisphosphate + Acyl-carrier protein (R01625, EC 2.7.8.7, 2.7.8.-). Catalysed by enterobactin synthetase component D / holo-[acyl-carrier protein] synthase: Dmats_26180; 4'-phosphopantetheinyl transferase: Dmats_35630.
  Acyl-carrier protein => Pantetheine 4'-phosphate + Apo-[acyl-carrier protein]. Acyl-carrier protein + H2O <=> Pantetheine 4'-phosphate + Apo-[acyl-carrier protein] (R01623, EC 3.1.4.14). Catalysed by [acyl-carrier-protein] phosphodiesterase: Dmats_05455.
  Pyruvate => (S)-2-Acetolactate. (S)-2-Acetolactate + CO2 <=> 2 Pyruvate (R00226, EC 2.2.1.6). Catalysed by acetolactate synthase I/II/III large subunit: Dmats_07420; acetolactate synthase I/III small subunit: ilvN (Dmats_07415).
  (S)-2-Acetolactate => (R)-2,3-Dihydroxy-3-methylbutanoate. (R)-2,3-Dihydroxy-3-methylbutanoate + NADP+ <=> (S)-2-Acetolactate + NADPH + H+ (R04439, EC 1.1.1.86). Catalysed by ketol-acid reductoisomerase: ilvC (Dmats_07410).
  (R)-2,3-Dihydroxy-3-methylbutanoate => 3-Methyl-2-oxobutanoic acid. (R)-2,3-Dihydroxy-3-methylbutanoate <=> 3-Methyl-2-oxobutanoic acid + H2O (R04441, EC 4.2.1.9). Catalysed by dihydroxy-acid dehydratase: ilvD (Dmats_07425).
  5,6-Dihydrouracil => 3-Ureidopropionate. 5,6-Dihydrouracil + H2O <=> 3-Ureidopropionate (R02269, EC 3.5.2.2). Catalysed by dihydropyrimidinase: hydA (Dmats_12600).
  3-Ureidopropionate => beta-Alanine. 3-Ureidopropionate + H2O <=> beta-Alanine + CO2 + Ammonia (R00905, EC 3.5.1.6). Catalysed by beta-ureidopropionase: Dmats_12595; beta-ureidopropionase / N-carbamoyl-L-amino-acid hydrolase: Dmats_42605.
  Pantetheine => Pantetheine 4'-phosphate. ATP + Pantetheine <=> ADP + Pantetheine 4'-phosphate (R02971, EC 2.7.1.33). Catalysed by type III pantothenate kinase: Dmats_01225.
  N-((R)-Pantothenoyl)-L-cysteine => (R)-4'-Phosphopantothenoyl-L-cysteine. ATP + N-((R)-Pantothenoyl)-L-cysteine <=> ADP + (R)-4'-Phosphopantothenoyl-L-cysteine (R04391, EC 2.7.1.33). Catalysed by type III pantothenate kinase: Dmats_01225.

The pathway described above: Pantothenate and CoA biosynthesis - Dactylosporangium vinaceum NRRL B-16293
KEGG pathway dmat00770
Class: Metabolism > Metabolism of cofactors and vitamins

[Modules complete in this genome]
  Valine/isoleucine biosynthesis, pyruvate => valine / 2-oxobutanoate => isoleucine (M00019)
  Pantothenate biosynthesis, valine/L-aspartate => pantothenate (M00119)
  Coenzyme A biosynthesis, pantothenate => CoA (M00120)
